Sulfur cycle - Janthinobacterium sp. LM6
KEGG pathway jal01320
Organism: Janthinobacterium sp. LM6 (Prokaryotes > Bacteria > Betaproteobacteria > Janthinobacterium)
The steps and any description are KEGG's general ones. This genome's genes are matched to them by orthology.
Class: Pathway map

Assimilatory sulfate reduction, sulfate => H2S (module M00176, complete in this genome)
1) Sulfate => Adenylyl sulfate. ATP + Sulfate <=> Diphosphate + Adenylyl sulfate (R00529, EC 2.7.7.4). Catalysed by sulfate adenylyltransferase subunit 1: BZG29_08445; sulfate adenylyltransferase subunit 2: BZG29_08450.
2) Adenylyl sulfate => 3'-Phosphoadenylyl sulfate. ATP + Adenylyl sulfate <=> ADP + 3'-Phosphoadenylyl sulfate (R00509, EC 2.7.1.25). Catalysed by adenylylsulfate kinase: BZG29_19420.
3) 3'-Phosphoadenylyl sulfate => Sulfite. Thioredoxin + 3'-Phosphoadenylyl sulfate <=> Thioredoxin disulfide + Sulfite + Adenosine 3',5'-bisphosphate (R02021, EC 1.8.4.8). Catalysed by phosphoadenosine phosphosulfate reductase: BZG29_08455.
4) Sulfite => Hydrogen sulfide. Hydrogen sulfide + 3 NADP+ + 3 H2O <=> Sulfite + 3 NADPH + 3 H+ (R00858, EC 1.8.1.2). Catalysed by sulfite reductase (NADPH) flavoprotein alpha-component: BZG29_12200, BZG29_22025; sulfite reductase (NADPH) hemoprotein beta-component: BZG29_08465.

Further reactions
* Thiosulfate => Tetrathionate. 2 Thiosulfate + 2 Ferricytochrome c <=> Tetrathionate + 2 Ferrocytochrome c (R00029, EC 1.8.2.2). Catalysed by thiosulfate dehydrogenase: BZG29_15325.
* Hydrogen sulfide => L-Cysteine. O-Acetyl-L-serine + Hydrogen sulfide <=> L-Cysteine + Acetate (R00897, EC 2.5.1.47). Catalysed by cysteine synthase: BZG29_26145.
* Links Tetrathionate and Thiosulfate. Tetrathionate + 2 e- <=> 2 Thiosulfate (R10150). Catalysed by tetrathionate reductase subunit A: BZG29_03450; tetrathionate reductase subunit B: BZG29_03440; tetrathionate reductase subunit C: BZG29_03445.

Modules complete in this genome
* Cysteine biosynthesis, serine => cysteine (M00021)
* Assimilatory sulfate reduction, sulfate => H2S (M00176)
